agita_genomic (mishakula-group/Dechloromonas_agitata_GSM): ATP biosynthesis
Organism: an organism or community that the file does not name
3 reactions and 6 genes.

- H2O-c0 + ATP-c0 => Phosphate-c0 + H+-c0 + ADP-c0 in the cytosol. ATP phosphohydrolase (EC 7.1.2.2, 3.6.3.14), encoded by (NZ_KI912532_1_1004629_1003229 and NZ_KI912532_1_1007083_1005554) or NZ_KI912532_1_1418424_1419413 or NZ_KI912532_1_297616_298392 or NZ_KI912532_1_2990090_2991106 or NZ_KI912532_1_694196_692751.
- Phosphate-c0 [cytosol] + ADP-c0 [cytosol] + 4 H+-e0 [extracellular] => H2O-c0 [cytosol] + 3 H+-c0 [cytosol] + ATP-c0 [cytosol]. F(1)-ATPase (EC 7.1.2.2, 3.6.3.14), encoded by NZ_KI912532_1_1004629_1003229 and NZ_KI912532_1_1007083_1005554.
- H2O-c0 [cytosol] + 2 H+-c0 [cytosol] + ATP-c0 [cytosol] => Phosphate-c0 [cytosol] + ADP-c0 [cytosol] + 3 H+-e0 [extracellular]. ATP synthase (three protons for one ATP) (EC 7.1.2.2, 3.6.3.14), encoded by NZ_KI912532_1_1004629_1003229 and NZ_KI912532_1_1007083_1005554.

Genes: NZ_KI912532_1_1004629_1003229, NZ_KI912532_1_1007083_1005554, NZ_KI912532_1_1418424_1419413, NZ_KI912532_1_297616_298392, NZ_KI912532_1_2990090_2991106, NZ_KI912532_1_694196_692751